One subsystem of AGORA2 Bifidobacterium longum subsp longum 35B, a genome-scale metabolic model of Bifidobacterium longum subsp longum 35B, version 2.01: 6 reactions and 13 genes.

reaction | equation | compartment | EC | gene rule | PMID
N-Acetyl-D-galactosaminyl-(N-acetylneuraminyl)-D-galactosyl-D-glucosylceramide Hydrolase | N-Acetyl-D-galactosaminyl-1,4-beta-N-acetylneuraminyl-2,3-alpha-D- galactosyl-1,4-beta-D-glucosylceramide + Water ⇌ N-acetylneuraminate + GA2 | cytosol | - | HMPREF1314_RS00055 or HMPREF1314_RS03935 or WP_007057367.1 or WP_007057340.1 | -
(N-Acetylneuraminyl)-D-galactosyl-D-glucosylceramide hydrolase | beta-D-Galactosyl-1,4-beta-D-glucosylceramide + N-acetylneuraminate ⇌ alpha-N-acetylneuraminosyl-(2->3)-beta-D-galactosyl-(1->4)-beta-D-glucosylceramide(1-) + Water | cytosol | - | WP_007057340.1 or WP_007057367.1 or HMPREF1314_RS03935 or HMPREF1314_RS00055 | -
beta-D-Galactosyl-1,4-beta-D-glucosylceramide galactohydrolase | beta-D-Galactosyl-1,4-beta-D-glucosylceramide + Water ⇌ D-Galactose + D-glucosyl-N-acylsphingosine | cytosol | - | WP_007057861.1 or WP_007057550.1 or HMPREF1314_RS00160 or WP_007056423.1 or HMPREF1314_RS05675 or HMPREF1314_RS00645 or HMPREF1314_RS02630 or HMPREF1314_RS05670 | -
beta-D-Galactosyl-1,4-beta-D-glucosylceramide galactohydrolase | beta-D-Galactosyl-1,4-beta-D-glucosylceramide + Water ⇌ beta D-Galactose + D-glucosyl-N-acylsphingosine | cytosol | - | HMPREF1314_RS05675 or WP_007056423.1 or HMPREF1314_RS00645 or WP_007057861.1 or WP_007057550.1 or HMPREF1314_RS00160 or HMPREF1314_RS02630 or HMPREF1314_RS05670 | -
Sphingomyelin Phosphodiesterase | Water + sphingomyelin betaine → choline phosphate(1-) + N-acylsphingosine + proton | cytosol | 3.1.4.12 | HMPREF1314_RS05175 | -
Sialidase, Cytosol (Neu2) | N-acetylneuraminosyl-D-galactosyl-N-acetyl-D-galactosaminyl-(N-acetylneuraminosyl)-D-galactosyl-D-glucosylceramide dianion + Water → N-acetylneuraminate + ganglioside GM1 | cytosol | - | WP_007057367.1 or WP_007057340.1 or HMPREF1314_RS03935 or HMPREF1314_RS00055 | -

Subsystem: Sphingolipid metabolism